One subsystem of 1196171.3 (emmamglass/PATHGENN), a genome-scale metabolic model of Listeria monocytogenes serotype 4b str. 02-1103: 74 reactions and 89 genes.
The model file names no subsystems; reactions are grouped by the subsystem or pathway that their identifiers have in BiGG, VMH, KEGG or MetaCyc, so a group may be only a fragment of its pathway.
The model names genes by KEGG entries, such as fer:FNB15_04195. These are probably homologs, not this organism's own genes.

reaction | equation | compartment | EC | gene rule | PMID
Sulfate Adenylyltransferase | APS + PPi => Sulfate + ATP | cytosol | 2.7.7.4 | fer:FNB15_04195 or bsym:CIT39_26695 or bsk:BCA52141_I1379 or pmob:HG718_01310 or nio:NITINOP_1277 or dvn:HQ394_03370 | -
Adenylylsulfate Kinase | ATP + APS <=> 3-phosphoadenylylsulfate + ADP + H+ | cytosol | 2.7.1.25 | fer:FNB15_04195 or bsym:CIT39_26695 or bsk:BCA52141_I1379 or pmob:HG718_01310 or nio:NITINOP_1277 or dvn:HQ394_03370 | -
Diphosphate 5-Phospho-Alpha-D-Ribosyltransferase | Guanine + PRPP => GMP + PPi + H+ | cytosol | 2.4.2.22, 2.4.2.7, 2.4.2.8 | syf:Synpcc7942_2454 or lmf:LMOf2365_1543 or esg:EsVE80_15250 or lmf:LMOf2365_0230 or lmo:lmo1885 | -
Guanylate Kinase | ATP + H+ + GMP <=> ADP + GDP | cytosol | 2.7.4.8 | lmt:LMRG_00974 | -
5'-AMP nucleotidase | H2O + GMP <=> Guanosine + Phosphate | cytosol | 3.1.3.5 | bck:BCO26_2186 or pdh:B9T62_01610 or lmf:LMOf2365_0148 | -
1-(5'-Phosphoribosyl)-5-Amino-4-Imidazolecarboxamide:Pyrophosphate Phosphoribosyltransferase | 5-Amino-4-imidazolecarboxyamide + PRPP => AICAR + PPi + H+ | cytosol | 2.4.2.7 | syf:Synpcc7942_2454 or lmf:LMOf2365_1543 | -
10-Formyltetrahydrofolate:5'-phosphoribosyl-5-amino-4- | 10-Formyltetrahydrofolate + AICAR <=> FAICAR + Tetrahydrofolate | cytosol | 2.1.2.3 | lmf:LMOf2365_1790 | -
Phosphoribosylglycinamide Formyltransferase | 10-Formyltetrahydrofolate + GAR <=> H+ + Tetrahydrofolate + N-Formyl-GAR | cytosol | 2.1.2.2 | lmf:LMOf2365_1791 | -
Phosphoribosylformylglycinamidine Synthase | H2O + ATP + L-Glutamine + N-Formyl-GAR => ADP + Phosphate + L-Glutamate + H+ + 5'-Phosphoribosylformylglycinamidine | cytosol | 6.3.5.3 | tnr:Thena_1233 or hco:LOKO_01542 | -
Phosphoribosylformylglycinamidine Cyclo-Ligase | 5'-Phosphoribosylformylglycinamidine + ATP <=> ADP + Phosphate + H+ + AIR | cytosol | 6.3.3.1 | lmf:LMOf2365_1792 or ruk:A4V00_16220 or clt:CM240_2724 | -
5-Amino-1-(5-Phospho-D-Ribosyl)Imidazole:Carbon-Dioxide Ligase (Adp-Forming) | AIR + ATP + H2CO3 => 5-phosphoribosyl-5-carboxyaminoimidazole + ADP + Phosphate + 2 H+ | cytosol | 6.3.4.18 | lmoz:LM1816_07472 | -
IMP 1,2-hydrolase (decyclizing) | FAICAR => H2O + IMP | cytosol | 2.1.2.3, 3.5.4.10 | lmf:LMOf2365_1790 | -
IMP dehydrogenase | IMP + H2O + NAD <=> XMP + NADH + H+ | cytosol | 1.1.1.205 | lmf:LMOf2365_0150 or lmo:lmo2758 or halp:DOS48_04445 or kcr:Kcr_1078 | -
Gmp Synthetase | ATP + NH3 + XMP => PPi + AMP + 3 H+ + GMP | cytosol | 6.3.4.1, 6.3.5.2 | lpp:lpp2859 or lmf:LMOf2365_1110 | -
GMP synthase | H2O + ATP + L-Glutamine + XMP => PPi + AMP + L-Glutamate + 3 H+ + GMP | cytosol | 6.3.5.2 | lpp:lpp2859 or lmf:LMOf2365_1110 | -
Xanthosine 5'-Phosphate Phosphohydrolase | H2O + XMP => Xanthosine + Phosphate | cytosol | 3.1.3.5 | bck:BCO26_2186 or pdh:B9T62_01610 or lmf:LMOf2365_0148 | -
5'-AMP nucleotidase | H2O + IMP <=> Inosine + Phosphate | cytosol | 3.1.3.5, 3.1.3.99 | bck:BCO26_2186 or pdh:B9T62_01610 or lmf:LMOf2365_0148 | -
ADENYLOSUCCINATE-SYNTHASE-RXN | GTP + L-Aspartate + IMP => Phosphate + GDP + 2 H+ + Adenylosuccinate | cytosol | 6.3.4.4 | lmf:LMOf2365_0065 | -
6-N-(1,2-dicarboxyethyl)AMP AMP-lyase | Adenylosuccinate <=> AMP + Fumarate | cytosol | 4.3.2.2 | lmf:LMOf2365_1798 | -
6-N-(1,2-Dicarboxyethyl)Amp Amp-Lyase | SAICAR <=> Fumarate + AICAR | cytosol | 4.3.2.2 | lmf:LMOf2365_1798 | -
Bis(5'-Adenosyl)-Triphosphatase | ApppA + H2O => ADP + AMP + H+ | cytosol | 3.6.1.29 | kdi:Krodi_0287 | -
Adenylate Cyclase, Nucleus | ATP => cAMP + PPi + H+ | cytosol | 4.6.1.1 | lfs:HFV01_24045 or teh:GKE56_07695 or len:LEP3755_10520 or aba:Acid345_2395 or bof:FQV39_14725 or cap:CLDAP_05270 or mlg:CWB41_11695 or arp:NIES39_E02730 or puv:PUV_17270 or apm:HIMB5_00008340 or mmic:RN08_1798 or ter:Tery_3412 | -
Adenosine 3',5'-Phosphate 5'-Nucleotidohydrolase, Nucleus | H2O + cAMP => AMP + H+ | cytosol | 3.1.4.17, 3.1.4.53 | mmil:sm9_0626 or halg:HUG10_17610 or nic:DSQ20_08145 or fsy:FsymDg_3445 or ccoh:SAMEA4530647_0482 | -
Guanylate Cyclase, Nucleus | GTP => cGMP + PPi + H+ | cytosol | 4.6.1.1, 4.6.1.2 | lfs:HFV01_24045 or teh:GKE56_07695 or len:LEP3755_10520 or aba:Acid345_2395 or bof:FQV39_14725 or cap:CLDAP_05270 or mlg:CWB41_11695 or arp:NIES39_E02730 or puv:PUV_17270 or apm:HIMB5_00008340 or mmic:RN08_1798 or ter:Tery_3412 | -
Gtp Diphosphokinase | ATP + GTP <=> Guanosine 5'-triphosphate,3'-diphosphate + AMP + 2 H+ | cytosol | 2.7.6.5 | lmo:lmo0967 or lmf:LMOf2365_0818 or lmf:LMOf2365_1542 | -
Guanosine-5'-Triphosphate,3'-Diphosphate Pyrophosphatase | H2O + Guanosine 5'-triphosphate,3'-diphosphate => Phosphate + H+ + Guanosine 3',5'-bis(diphosphate) | cytosol | 3.6.1.11, 3.6.1.40 | tav:G4V39_10830 | -
Guanosine-3',5'-bis(diphosphate) 3'-pyrophosphohydrolase | Guanosine 3',5'-bis(diphosphate) + H2O => PPi + GDP | cytosol | 3.1.7.2 | lmf:LMOf2365_1542 or bmd:BMD_2402 | -
2'-Deoxyguanosine 5'-diphosphate:oxidized-thioredoxin | GDP + trdrd <=> dGDP + H2O + trdox | cytosol | 1.17.4.1 | naa:Nps_03390 or lmf:LMOf2365_2186 or lmo:lmo2155 | -
Dgdp Phosphotransferase | ATP + dGDP <=> ADP + dGTP | cytosol | 2.7.4.6 | lmf:LMOf2365_1958 | -
2'-Deoxyguanosine 5'-triphosphate diphosphohydrolase | dGTP + H2O => PPi + 2 H+ + dGMP | cytosol | 3.6.1.-, 3.6.1.19 | gct:GC56T3_0826 or ntr:B0W44_04475 or lmf:LMOf2365_1248 | -
2'-Deoxyguanosine 5'-monophosphate phosphohydrolase | dGMP + H2O => Deoxyguanosine + Phosphate | cytosol | 3.1.3.5 | pam:PANA_2639 or bck:BCO26_2186 or pdh:B9T62_01610 or lmf:LMOf2365_0148 | -
dGTP triphosphohydrolase | H2O + dGTP <=> Triphosphate + Deoxyguanosine + H+ | cytosol | 3.1.5.1 | lmf:LMOf2365_2636 | -
Dgmp Phosphotransferase | ATP + H+ + dGMP <=> ADP + dGDP | cytosol | 2.7.4.12, 2.7.4.8 | lmt:LMRG_00974 | -
dATP:pyruvate O2-phosphotransferase | Phosphoenolpyruvate + H+ + dGDP <=> Pyruvate + dGTP | cytosol | 2.7.1.40 | lmf:LMOf2365_1592 | -
GTP:pyruvate 2-O-phosphotransferase | GDP + Phosphoenolpyruvate + H+ <=> Pyruvate + GTP | cytosol | 2.7.1.40 | lmf:LMOf2365_1592 | -
dATP:pyruvate 2-O-phosphotransferase | Phosphoenolpyruvate + H+ + dADP <=> Pyruvate + dATP | cytosol | 2.7.1.40 | lmf:LMOf2365_1592 | -
Dadp Phosphotransferase | ATP + dADP <=> dATP + ADP | cytosol | 2.7.4.6 | lmf:LMOf2365_1958 | -
2'-Deoxyadenosine 5'-diphosphate:oxidized-thioredoxin | ADP + trdrd <=> dADP + H2O + trdox | cytosol | 1.17.4.1 | naa:Nps_03390 or lmf:LMOf2365_2186 or lmo:lmo2155 | -
Atp:Damp Phosphotransferase | ATP + H+ + dAMP <=> ADP + dADP | cytosol | 2.7.4.11, 2.7.4.3 | lmf:LMOf2365_2584 | -
XTP pyrophosphohydrolase | XTP + H2O => PPi + 2 H+ + XMP | cytosol | 3.6.1.-, 3.6.1.19, 3.6.1.66 | gct:GC56T3_0826 or ntr:B0W44_04475 or lmf:LMOf2365_1248 | -
GTP diphosphohydrolase (diphosphate-forming) | H2O + GTP => PPi + 2 H+ + GMP | cytosol | 3.6.1.19, 3.6.1.8 | gct:GC56T3_0826 or ntr:B0W44_04475 or lmf:LMOf2365_1248 | -
Xmp:Pyrophosphate Phosphoribosyltransferase | XAN + PRPP => PPi + H+ + XMP | cytosol | 2.4.2.22, 2.4.2.8 | esg:EsVE80_15250 or lmf:LMOf2365_0230 or lmo:lmo1885 | -
3.6.4.9-RXN | H2O + ATP => ADP + Phosphate + H+ | cytosol | 3.6.1.15, 3.6.1.3, 3.6.1.5 | aoe:Clos_0054 or gps:C427_1952 or aft:BBF96_01750 or saf:SULAZ_1426 or mmet:MCMEM_1083 or cmq:B840_02390 or aaxa:NCTC10138_00241 or lmf:LMOf2365_1881 or kzo:NCTC404_01161 | -
Adp-Ribose Pyrophosphatase | ADPribose + H2O => AMP + 2 H+ + ribose-5-phosphate | cytosol | 3.6.1.-, 3.6.1.13, 3.6.1.21 | lmf:LMOf2365_1995 or masy:DPH57_01655 | -
ATP:IDP phosphotransferase | ATP + IDP <=> ADP + ITP | cytosol | 2.7.4.6 | lmf:LMOf2365_1958 | -
Inosine 5'-triphosphate pyrophosphohydrolase | H2O + ITP => PPi + 2 H+ + IMP | cytosol | 3.6.1.-, 3.6.1.19, 3.6.1.8 | gct:GC56T3_0826 or ntr:B0W44_04475 or lmf:LMOf2365_1248 | -
ATP:ADP phosphatransferase | => | several | - | lmf:LMOf2365_1958 | - Closed in the default model.
Gdp Phosphotransferase | ATP + GDP <=> ADP + GTP | cytosol | 2.7.4.6 | lmf:LMOf2365_1958 | -
Atp:Didp Phosphotransferase | dIDP + ATP <=> dITP + ADP | cytosol | 2.7.4.6 | lmf:LMOf2365_1958 | -
2'-Deoxyinosine-5'-triphosphate pyrophosphohydrolase | dITP + H2O => dIMP + PPi + 2 H+ | cytosol | 3.6.1.-, 3.6.1.19 | gct:GC56T3_0826 or ntr:B0W44_04475 or lmf:LMOf2365_1248 | -
ATP:carbamate phosphotransferase | ADP + 2 H+ + Carbamoylphosphate => ATP + CO2 + NH3 | cytosol | 2.7.2.2 | lmf:LMOf2365_0048 | -
Urate,Nadh:Oxygen Oxidoreductase (5-Hydroxyisourate Forming) | Urate + NADH + O2 + H+ => 5-Hydroxyisourate + H2O + NAD | cytosol | 1.14.13.113 | kgy:EHF36_08190 | -
5'-Nucleotidase | H2O + AMP => Adenosine + Phosphate | cytosol | 3.1.3.5 | bck:BCO26_2186 or pdh:B9T62_01610 or lmf:LMOf2365_0148 | -
Purine Nucleoside Phosphorylase | Phosphate + Adenosine <=> Adenine + Ribose 1-phosphate | cytosol | 2.4.2.1 | lmo:lmo1856 or lmf:LMOf2365_1983 | -
ADENPRIBOSYLTRAN-RXN | PRPP + Adenine => PPi + AMP + H+ | cytosol | 2.4.2.7, 2.4.2.8 | syf:Synpcc7942_2454 or lmf:LMOf2365_1543 | -
Adenine aminohydrolase | H2O + H+ + Adenine <=> HYXN + NH3 | cytosol | 3.5.4.2 | lmf:LMOf2365_1767 | -
Inosine:Phosphate Alpha-D-Ribosyltransferase | HYXN + Ribose 1-phosphate => Phosphate + Inosine | cytosol | 2.4.2.1, 2.4.2.15 | lmo:lmo1856 or lmf:LMOf2365_1983 | -
Deoxyinosine:orthophosphate ribosyltransferase | HYXN + deoxyribose-1-phosphate => Deoxyinosine + Phosphate | cytosol | 2.4.2.1, 2.4.2.4 | lmo:lmo1856 or lmf:LMOf2365_1983 | -
Hypoxanthine Phosphoribosyltransferase | PRPP + HYXN => PPi + H+ + IMP | cytosol | 2.4.2.8 | lmf:LMOf2365_0230 | -
Deoxyadenosine:orthophosphate ribosyltransferase | Adenine + deoxyribose-1-phosphate => Phosphate + Deoxyadenosine | cytosol | 2.4.2.1 | lmo:lmo1856 or lmf:LMOf2365_1983 | -
ATP:deoxyadenosine 5'-phosphotransferase | ATP + Deoxyadenosine <=> ADP + H+ + dAMP | cytosol | 2.7.1.76 | ldl:LBU_1779 | -
2'-Deoxyadenosine 5'-monophosphate phosphohydrolase | dAMP + H2O => Deoxyadenosine + Phosphate | cytosol | 3.1.3.5 | pam:PANA_2639 or bck:BCO26_2186 or pdh:B9T62_01610 or lmf:LMOf2365_0148 | -
Xanthosine:Orthophosphate Ribosyltransferase | XAN + Ribose 1-phosphate => Phosphate + Xanthosine | cytosol | 2.4.2.-, 2.4.2.1 | lmo:lmo1856 or lmf:LMOf2365_1983 | -
Purine Nucleoside Phosphorylase | Guanine + Ribose 1-phosphate => Phosphate + Guanosine | cytosol | 2.4.2.1, 2.4.2.15 | lmo:lmo1856 or lmf:LMOf2365_1983 | -
Adenylokinase | ATP + AMP + H+ <=> 2 ADP | cytosol | 2.7.4.3 | lmf:LMOf2365_2584 | -
Glutamine Ribosylpyrophosphate 5-Phosphate Amidotransferase | H2O + L-Glutamine + PRPP => PPi + L-Glutamate + H+ + 5-Phosphoribosylamine | cytosol | 2.4.2.14 | lmn:LM5578_1968 | -
Phosphoribosylglycinamide Synthetase | 5-Phosphoribosylamine + ATP + Glycine => ADP + Phosphate + H+ + GAR | cytosol | 6.3.4.13 | lmf:LMOf2365_1789 | -
Allantoate deiminase | Allantoate + H2O + 2 H+ <=> Ureidoglycine + CO2 + NH3 | cytosol | 3.5.3.9 | lmf:LMOf2365_0566 | -
Deoxyguanosine:orthophosphate ribosyltransferase | Guanine + deoxyribose-1-phosphate => Phosphate + Deoxyguanosine | cytosol | 2.4.2.1, 2.4.2.4 | lmo:lmo1856 or lmf:LMOf2365_1983 | -
APS:ATP adenylyltransferase | ATP + APS => Sulfate + H+ + AppppA | cytosol | 2.7.7.53 | mmal:CKJ54_13250 | -
Bis(5'-Nucleosyl)-Tetraphosphatase (Symmetrical) | AppppA + H2O <=> 2 ADP | cytosol | 3.6.1.41 | saln:SALB1_2097 | -
ADP:ATP adenylyltransferase | ATP + ADP => Phosphate + H+ + AppppA | cytosol | 2.7.7.53 | mmal:CKJ54_13250 | -
Phosphoribosylaminoimidazole-Succinocarboxamide Synthetase | 5'-Phosphoribosyl-4-carboxy-5-aminoimidazole + ATP + L-Aspartate => ADP + Phosphate + 2 H+ + SAICAR | cytosol | 6.3.2.6 | lmf:LMOf2365_1797 | -
5-carboxyamino-1-(5-phospho-D-ribosyl)imidazole carboxymutase | 5'-Phosphoribosyl-4-carboxy-5-aminoimidazole => H+ + 5-phosphoribosyl-5-carboxyaminoimidazole | cytosol | 5.4.99.18 | lmf:LMOf2365_1800 | -

Subsystem: Purine metabolism